A KEGG organism pathway
Organism: Bradyrhizobium brasilense 5G1B (Prokaryotes > Bacteria > Alphaproteobacteria > Bradyrhizobium)
Genes are placed on KEGG's reference pathway by orthology. The organism may not use every step.

Reactions:
* Squalene <=> Diploptene (R07322, EC 5.4.99.17). Catalysed by squalene-hopene/tetraprenyl-beta-curcumene cyclase: shc (QA635_28520).
* Squalene => Diplopterol. Squalene + H2O <=> Diplopterol (R07323, EC 4.2.1.129). Catalysed by squalene-hopene/tetraprenyl-beta-curcumene cyclase: shc.

Compounds on the reference map, across all species:
trans,trans-Farnesyl diphosphate; Squalene; (S)-2,3-Epoxysqualene; (2E,6E)-Farnesol; Pentalenene; Trichodiene; Aristolochene; (2Z,6E)-Farnesol; Presqualene diphosphate; 2-trans,6-trans-Farnesal; PR-toxin; Nivalenol; Tetrahymanol; Diplopterol; Diploptene; delta-Cadinene; Gossypol; alpha-Amyrin; beta-Amyrin; Lupeol; Taraxerol; Costunolide; Capsidiol; beta-Caryophyllene; alpha-Farnesene; beta-Farnesene; Germacrene B; Humulene; Longifolene; Nerolidol; beta-Selinene; Solavetivone; Vetispiradiene; Amorpha-4,11-diene; (+)-Germacrene A; (-)-Germacrene D; (1E,4S,5E,7R)-Germacra-1(10),5-dien-11-ol; (+)-epi-Isozizaene; Geosmin; (S)-beta-Bisabolene; gamma-Bisabolene; gamma-Humulene; (+)-Valencene; (5S)-Albaflavenol; Albaflavenone; (5R)-Albaflavenol; 8-epi-Cedrol; Germacra-1(10),4,11(13)-trien-12-ol; Germacrene A acid; 5-Epiaristolochene; Solavetivol; 24-Hydroxy-beta-amyrin; (+)-alpha-Santalene; (+)-alpha-Barbatene; (+)-delta-Selinene; (3R,6E)-Nerolidol; Germacrene C; (E)-gamma-Bisabolene; (E)-alpha-Bisabolene; (S)-beta-Macrocarpene; cis-Muurola-3,5-diene; Patchoulol; Isomultiflorenol; Cucurbitadienol; Protostadienol; Arabidiol; Dammarenediol-II; Thalianol; Germanicol; Dammara-20,24-diene; Camelliol C; Lupan-3beta,20-diol; (+)-beta-Chamigrene; Parkeol; Pentalen-13-al; (+)-beta-Caryophyllene; (+)-Caryolan-1-ol; 7-epi-alpha-Selinene; 5-epi-alpha-Selinene; Avermitilol; Achilleol B; alpha-seco-Amyrin; Marneral; beta-seco-Amyrin; Tirucalla-7,24-dien-3beta-ol; Baruol; (E)-2-epi-beta-Caryophyllene; (+)-epi-alpha-Bisabolol; (+)-Thujopsene

The pathway described above: Sesquiterpenoid and triterpenoid biosynthesis - Bradyrhizobium brasilense 5G1B
KEGG pathway baut00909
Class: Metabolism > Metabolism of terpenoids and polyketides

Sesquiterpenoids (C15 terpenoids) are a group of terpenoids consisting of three isoprene units. They are derive from farnesyl diphosphate (FPP) and can be cyclized to produce various skeletal structures. Sesquiterpenoid biosynthesis begins with the loss of diphosphate from FPP under the action of sesquiterpene synthesis enzymes, generating an allylic cation that is highly susceptible to intramolecular attacks. Cyclization of the farnesyl cation may take place onto either of the remaining double bonds with the result that 6-, 10-, or 11-membered rings may be formed. Many sesquiterpenoids have been isolated from plants, fungi, marine organisms, and Streptomyces species. This map shows a few examples of acyclic and cyclic sesquiterpenoids.

Related pathways:
* Terpenoid backbone biosynthesis
